Path2Models BMID000000141801: Fluorobenzoate degradation
Organism: Bordetella avium (strain 197N)
2 reactions and 1 gene.
The model assigns no subsystems; reactions are grouped by the KEGG pathway of their KEGG reaction, so a group may be only a fragment of its pathway. Arrows are two-way because the pipeline did not curate directions.

1. 4-fluoromuconolactone lactonohydrolase (MNXR60665_i), EC 3.1.1.45
   H2O + 4-Fluoromuconolactone <-> 2 H(+) + maleylacetate + fluoride  (intracellular)
   Genes: BAV2386

2. 5-fluoromuconolactone lactonohydrolase (MNXR60664_i), EC 3.1.1.45
   H2O + 5-Fluoromuconolactone <-> 2 H(+) + maleylacetate + fluoride  (intracellular)
   Genes: BAV2386